Aromatic Compound degradation in an organism or community that the file does not name
Subsystem of GCF_001424045 (apachecolab/GEM-Generation-Pipeline), a genome-scale metabolic model of an organism or community that the file does not name. It holds 5 reactions and 3 genes.
The model file names no subsystems; reactions are grouped by the subsystem or pathway that their identifiers have in BiGG, VMH, KEGG or MetaCyc, so a group may be only a fragment of its pathway.

1. Benzoylsuccinyl-CoA thiolase (BSCT)
   CoA + 4 H+ + O-Succinylbenzoyl-CoA <=> Benzoyl-CoA + Succinyl-CoA  (cytosol)

2. Succinyl:benzoate CoA transferase (SUCBZT1)
   Benzoate + 4 H+ + Succinyl-CoA <=> Benzoyl-CoA + Succinate  (cytosol)

3. Benzyl alcohol dehydrogenase (BZALDH), EC 1.1.1.1, 1.1.1.21, 1.1.1.90
   Benzyl alcohol + NAD+ <=> Benzaldehyde + H+ + NADH  (cytosol)
   Genes: WP_082477397.1

4. Benzaldehyde dehydrogenase (BZDH), EC 1.2.1.28, 1.2.1.29
   Benzaldehyde + H2O + NAD+ <=> Benzoate + 2 H+ + NADH  (cytosol)
   Genes: WP_062596872.1

5. 4-hydroxybenzaldehyde dehydrogenase (VNDH_2), EC 1.2.1.28, 1.2.1.64
   4-Hydroxybenzaldehyde + H2O + NAD+ <=> 4-Hydroxybenzoate + 2 H+ + NADH  (cytosol)
   Genes: WP_062596870.1 or WP_062596872.1

Genes: WP_082477397.1, WP_062596872.1, WP_062596870.1